# Biosynthesis of cofactors - Salinivibrio proteolyticus (part 2 of 2)
KEGG pathway spro01240
Organism: Salinivibrio proteolyticus (Prokaryotes > Bacteria > other Gammaproteobacteria > Salinivibrio)
Projected from a reference pathway through KEGG orthologs, so not all of it need apply to this organism.

Ubiquinone biosynthesis, O2-independent, prokaryotes, chorismate (+ polyprenyl-PP) => ubiquinol (module M00989, complete in this genome):
(6) 2-Polyprenyl-6-methoxyphenol => 2-Methoxy-6-all-trans-polyprenyl-1,4-benzoquinol. 2-Polyprenyl-6-methoxyphenol + Prephenate + Acceptor <=> 2-Methoxy-6-all-trans-polyprenyl-1,4-benzoquinol + Phenylpyruvate + CO2 + Reduced acceptor (R13440, EC 1.97.1.15). Catalysed by 2-(all-trans-polyprenyl)phenol 6-hydroxylase (prephenate) UbiU: N7E60_06005; 2-(all-trans-polyprenyl)phenol 6-hydroxylase (prephenate) UbiV: N7E60_06010.
(7) 2-Methoxy-6-all-trans-polyprenyl-1,4-benzoquinol => 5-Methoxy-2-methyl-3-(all-trans-polyprenyl)benzene-1,4-diol. Reaction R09737 (ubiE), as in step 7 of module M00117.
(8) 5-Methoxy-2-methyl-3-(all-trans-polyprenyl)benzene-1,4-diol => 3-Demethylubiquinol. 5-Methoxy-2-methyl-3-(all-trans-polyprenyl)benzene-1,4-diol + Prephenate + Acceptor <=> 3-Demethylubiquinol + Phenylpyruvate + CO2 + Reduced acceptor (R13441, EC 1.97.1.15). Catalysed by 2-(all-trans-polyprenyl)phenol 6-hydroxylase (prephenate) UbiU: N7E60_06005; 2-(all-trans-polyprenyl)phenol 6-hydroxylase (prephenate) UbiV: N7E60_06010.
(9) 3-Demethylubiquinol => Ubiquinol. Reaction R12657 (ubiG), as in step 9 of module M00117.

Pyridoxal phosphate biosynthesis, erythrose-4P => pyridoxal-P (module M00124, complete in this genome):
(1) D-Erythrose 4-phosphate <=> 4-Phospho-D-erythronate. D-Erythrose 4-phosphate + NAD+ + H2O <=> 4-Phospho-D-erythronate + NADH + H+ (R01825, EC 1.2.1.72). Catalysed by D-erythrose 4-phosphate dehydrogenase: epd (N7E60_11940).
(2) 4-Phospho-D-erythronate <=> 2-Oxo-3-hydroxy-4-phosphobutanoate. 4-Phospho-D-erythronate + NAD+ <=> 2-Oxo-3-hydroxy-4-phosphobutanoate + NADH + H+ (R04210, EC 1.1.1.290). Catalysed by erythronate-4-phosphate dehydrogenase: pdxB (N7E60_10515).
(3) 2-Oxo-3-hydroxy-4-phosphobutanoate <=> O-Phospho-4-hydroxy-L-threonine. O-Phospho-4-hydroxy-L-threonine + 2-Oxoglutarate <=> 2-Oxo-3-hydroxy-4-phosphobutanoate + L-Glutamate (R05085, EC 2.6.1.52). Catalysed by phosphoserine aminotransferase: serC (N7E60_05460).
(4) O-Phospho-4-hydroxy-L-threonine => 2-Amino-3-oxo-4-phosphonooxybutyrate. O-Phospho-4-hydroxy-L-threonine + NAD+ <=> 2-Amino-3-oxo-4-phosphonooxybutyrate + NADH + H+ (R05681, EC 1.1.1.262). Catalysed by 4-hydroxythreonine-4-phosphate dehydrogenase: pdxA (N7E60_12380).
(5) 2-Amino-3-oxo-4-phosphonooxybutyrate => 3-Amino-2-oxopropyl phosphate. 2-Amino-3-oxo-4-phosphonooxybutyrate <=> 3-Amino-2-oxopropyl phosphate + CO2 (R07406, EC 1.1.1.262). Catalysed by 4-hydroxythreonine-4-phosphate dehydrogenase: pdxA.
(6) 3-Amino-2-oxopropyl phosphate => Pyridoxine phosphate. 3-Amino-2-oxopropyl phosphate + 1-Deoxy-D-xylulose 5-phosphate <=> Pyridoxine phosphate + Orthophosphate + 2 H2O (R05838, EC 2.6.99.2). Catalysed by pyridoxine 5-phosphate synthase: pdxJ (N7E60_02925).
(7) Pyridoxine phosphate => Pyridoxal phosphate. Pyridoxine phosphate + Oxygen <=> Hydrogen peroxide + Pyridoxal phosphate (R00278, EC 1.4.3.5). Catalysed by pyridoxamine 5'-phosphate oxidase: pdxH (N7E60_14505).

De novo pyrimidine biosynthesis, glutamine (+ PRPP) => UMP (module M00051, complete in this genome):
(1) L-Glutamine => Carbamoyl phosphate. 2 ATP + L-Glutamine + HCO3- + H2O <=> 2 ADP + Orthophosphate + L-Glutamate + Carbamoyl phosphate (R00575, EC 6.3.5.5). Catalysed by carbamoyl-phosphate synthase large subunit: carB (N7E60_11730); carbamoyl-phosphate synthase small subunit: carA (N7E60_11735).
(2) Carbamoyl phosphate => N-Carbamoyl-L-aspartate. Carbamoyl phosphate + L-Aspartate <=> Orthophosphate + N-Carbamoyl-L-aspartate (R01397, EC 2.1.3.2). Catalysed by aspartate carbamoyltransferase catalytic subunit: pyrB (N7E60_02005); aspartate carbamoyltransferase regulatory subunit: pyrI (N7E60_02000).
(3) N-Carbamoyl-L-aspartate => (S)-Dihydroorotate. (S)-Dihydroorotate + H2O <=> N-Carbamoyl-L-aspartate (R01993, EC 3.5.2.3). Catalysed by dihydroorotase: N7E60_07815.
(4) (S)-Dihydroorotate => Orotate. (S)-Dihydroorotate + Quinone <=> Orotate + Hydroquinone (R01868, EC 1.3.5.2). Catalysed by dihydroorotate dehydrogenase: pyrD (N7E60_07170).
(5) Orotate + 5-Phospho-alpha-D-ribose 1-diphosphate => Orotidine 5'-phosphate. Orotidine 5'-phosphate + Diphosphate <=> Orotate + 5-Phospho-alpha-D-ribose 1-diphosphate (R01870, EC 2.4.2.10). Catalysed by orotate phosphoribosyltransferase: pyrE (N7E60_00875).
(6) Orotidine 5'-phosphate => UMP. Orotidine 5'-phosphate <=> UMP + CO2 (R00965, EC 4.1.1.23). Catalysed by orotidine-5'-phosphate decarboxylase: pyrF (N7E60_05495).

Pyrimidine ribonucleotide biosynthesis, UMP => UDP/UTP,CDP/CTP (module M00052, complete in this genome):
(1) UMP <=> UDP. ATP + UMP <=> ADP + UDP (R00158, EC 2.7.4.22). Catalysed by uridylate kinase: pyrH (N7E60_03445).
(2) UDP <=> UTP. ATP + UDP <=> ADP + UTP (R00156, EC 2.7.4.6). Catalysed by nucleoside-diphosphate kinase: ndk (N7E60_11130).
(3) UTP => CTP. ATP + UTP + Ammonia <=> ADP + Orthophosphate + CTP (R00571, EC 6.3.4.2). Catalysed by CTP synthase: N7E60_02955. Alternatively: ATP + UTP + L-Glutamine + H2O <=> ADP + Orthophosphate + CTP + L-Glutamate (R00573, EC 6.3.4.2). Catalysed by CTP synthase: N7E60_02955.
(4) CTP <=> CDP. ATP + CDP <=> ADP + CTP (R00570, EC 2.7.4.6). Catalysed by nucleoside-diphosphate kinase: ndk.

NAD biosynthesis, aspartate => quinolinate => NAD (module M00115, complete in this genome):
(1) L-Aspartate => Iminoaspartate. L-Aspartate + Oxygen <=> Iminoaspartate + Hydrogen peroxide (R00481, EC 1.4.3.16). Catalysed by L-aspartate oxidase: nadB (N7E60_02875).
(2) Iminoaspartate => Quinolinate. Quinolinate + 2 H2O + Orthophosphate <=> Iminoaspartate + Glycerone phosphate (R04292, EC 2.5.1.72). Catalysed by quinolinate synthase: nadA (N7E60_09665).
(3) Quinolinate => Nicotinate D-ribonucleotide. Nicotinate D-ribonucleotide + Diphosphate + CO2 <=> Quinolinate + 5-Phospho-alpha-D-ribose 1-diphosphate (R03348, EC 2.4.2.19). Catalysed by nicotinate-nucleotide pyrophosphorylase (carboxylating): nadC (N7E60_02340).
(4) Nicotinate D-ribonucleotide => Deamino-NAD+. ATP + Nicotinate D-ribonucleotide <=> Diphosphate + Deamino-NAD+ (R03005, EC 2.7.7.18). Catalysed by nicotinate-nucleotide adenylyltransferase: N7E60_15905.
(5) Deamino-NAD+ => NAD+. ATP + Deamino-NAD+ + Ammonia <=> AMP + Diphosphate + NAD+ (R00189, EC 6.3.1.5). Catalysed by NAD+ synthase: nadE (N7E60_15900).

Coenzyme A biosynthesis, pantothenate => CoA (module M00120, complete in this genome):
(1) Pantothenate => D-4'-Phosphopantothenate. ATP + Pantothenate <=> ADP + D-4'-Phosphopantothenate (R03018, EC 2.7.1.33). Catalysed by type I pantothenate kinase: coaA (N7E60_13240).
(2) D-4'-Phosphopantothenate => (R)-4'-Phosphopantothenoyl-L-cysteine. CTP + D-4'-Phosphopantothenate + L-Cysteine <=> CMP + Diphosphate + (R)-4'-Phosphopantothenoyl-L-cysteine (R04231, EC 6.3.2.5). Catalysed by phosphopantothenoylcysteine decarboxylase / phosphopantothenate---cysteine ligase: coaBC (N7E60_00885).
(3) (R)-4'-Phosphopantothenoyl-L-cysteine => Pantetheine 4'-phosphate. (R)-4'-Phosphopantothenoyl-L-cysteine <=> Pantetheine 4'-phosphate + CO2 (R03269, EC 4.1.1.36). Catalysed by phosphopantothenoylcysteine decarboxylase / phosphopantothenate---cysteine ligase: coaBC.
(4) Pantetheine 4'-phosphate => Dephospho-CoA. ATP + Pantetheine 4'-phosphate <=> Diphosphate + Dephospho-CoA (R03035, EC 2.7.7.3). Catalysed by pantetheine-phosphate adenylyltransferase: coaD (N7E60_00915).
(5) Dephospho-CoA => CoA. ATP + Dephospho-CoA <=> ADP + CoA (R00130, EC 2.7.1.24). Catalysed by dephospho-CoA kinase: coaE (N7E60_02315).

Biotin biosynthesis, pimeloyl-ACP/CoA => biotin (module M00123, complete in this genome):
(1) Pimeloyl-[acyl-carrier protein] => 8-Amino-7-oxononanoate. Pimeloyl-[acyl-carrier protein] + L-Alanine <=> 8-Amino-7-oxononanoate + Acyl-carrier protein + CO2 (R10124, EC 2.3.1.47). Catalysed by 8-amino-7-oxononanoate synthase: N7E60_08010.
(2) New starting compound: Pimeloyl-CoA => 8-Amino-7-oxononanoate. Pimeloyl-CoA + L-Alanine <=> 8-Amino-7-oxononanoate + CoA + CO2 (R03210, EC 2.3.1.47). Catalysed by 8-amino-7-oxononanoate synthase: N7E60_08010.
(3) 8-Amino-7-oxononanoate => 7,8-Diaminononanoate. S-Adenosyl-L-methionine + 8-Amino-7-oxononanoate <=> S-Adenosyl-4-methylthio-2-oxobutanoate + 7,8-Diaminononanoate (R03231, EC 2.6.1.62). Catalysed by adenosylmethionine---8-amino-7-oxononanoate aminotransferase: bioA (N7E60_08020).
(4) 7,8-Diaminononanoate => Dethiobiotin. ATP + 7,8-Diaminononanoate + CO2 <=> ADP + Orthophosphate + Dethiobiotin (R03182, EC 6.3.3.3). Catalysed by dethiobiotin synthetase: bioD (N7E60_08000).
(5) Dethiobiotin => Biotin. Dethiobiotin + Sulfur donor + 2 S-Adenosyl-L-methionine + 2 e- + 2 H+ <=> Biotin + 2 L-Methionine + 2 5'-Deoxyadenosine (R01078, EC 2.8.1.6). Catalysed by biotin synthase: bioB (N7E60_08015).

Adenine ribonucleotide biosynthesis, IMP => ADP,ATP (module M00049, complete in this genome):
(1) IMP => N6-(1,2-Dicarboxyethyl)-AMP. GTP + IMP + L-Aspartate <=> GDP + Orthophosphate + N6-(1,2-Dicarboxyethyl)-AMP (R01135, EC 6.3.4.4). Catalysed by adenylosuccinate synthase: N7E60_12755.
(2) N6-(1,2-Dicarboxyethyl)-AMP => AMP. N6-(1,2-Dicarboxyethyl)-AMP <=> Fumarate + AMP (R01083, EC 4.3.2.2). Catalysed by adenylosuccinate lyase: purB (N7E60_09940).
(3) AMP => ADP. ATP + AMP <=> 2 ADP (R00127, EC 2.7.4.3). Catalysed by adenylate kinase: adk (N7E60_05000).
(4) ADP => ATP. ATP + NDP <=> ADP + Nucleoside triphosphate (R00331, EC 2.7.4.6). Catalysed by nucleoside-diphosphate kinase: ndk.

C1-unit interconversion, prokaryotes (module M00140, complete in this genome):
(1) Tetrahydrofolate => 5,10-Methylenetetrahydrofolate. 5,10-Methylenetetrahydrofolate + Glycine + H2O <=> Tetrahydrofolate + L-Serine (R00945, EC 2.1.2.1). Catalysed by glycine hydroxymethyltransferase: N7E60_10990, N7E60_17015.
(2) 5,10-Methylenetetrahydrofolate <=> 5,10-Methenyltetrahydrofolate. 5,10-Methylenetetrahydrofolate + NADP+ <=> 5,10-Methenyltetrahydrofolate + NADPH (R01220, EC 1.5.1.5). Catalysed by methylenetetrahydrofolate dehydrogenase (NADP+) / methenyltetrahydrofolate cyclohydrolase: folD (N7E60_10435).
(3) 5,10-Methenyltetrahydrofolate <=> 10-Formyltetrahydrofolate. 5,10-Methenyltetrahydrofolate + H2O <=> 10-Formyltetrahydrofolate + H+ (R01655, EC 3.5.4.9). Catalysed by methylenetetrahydrofolate dehydrogenase (NADP+) / methenyltetrahydrofolate cyclohydrolase: folD.
(4) 10-Formyltetrahydrofolate => Tetrahydrofolate. Tetrahydrofolate + Formate + ATP <=> ADP + Orthophosphate + 10-Formyltetrahydrofolate (R00943, EC 6.3.4.3). Catalysed by formate--tetrahydrofolate ligase: N7E60_06775.

Lipoic acid biosynthesis, plants and bacteria, octanoyl-ACP => dihydrolipoyl-E2/H (module M00881, complete in this genome):
(1) Octanoyl-[acp] => [Lipoyl-carrier protein E2]-N6-octanoyl-L-lysine. Octanoyl-[acp] + Lipoyl-carrier protein E2 <=> [Lipoyl-carrier protein E2]-N6-octanoyl-L-lysine + Acyl-carrier protein (R12427, EC 2.3.1.181). Catalysed by lipoyl(octanoyl) transferase: lipB (N7E60_03865).
(2) [Lipoyl-carrier protein E2]-N6-octanoyl-L-lysine => Enzyme N6-(dihydrolipoyl)lysine. [Lipoyl-carrier protein E2]-N6-octanoyl-L-lysine + [Fe-S] cluster scaffold protein carrying a [4Fe-4S]2+ cluster + 2 S-Adenosyl-L-methionine + 2 Reduced [2Fe-2S] ferredoxin + 8 H+ <=> Enzyme N6-(dihydrolipoyl)lysine + [Fe-S] cluster scaffold protein + 2 Hydrogen sulfide + 4 Fe2+ + 2 L-Methionine + 2 5'-Deoxyadenosine + 2 Oxidized [2Fe-2S] ferredoxin (R12423, EC 2.8.1.8). Catalysed by lipoyl synthase: lipA (N7E60_03860).
(3) From the substrate of step 1: Octanoyl-[acp] => [Glycine cleavage system H]-N6-octanoyl-L-lysine. Octanoyl-[acp] + Glycine cleavage system H <=> [Glycine cleavage system H]-N6-octanoyl-L-lysine + Acyl-carrier protein (R12428, EC 2.3.1.181). Catalysed by lipoyl(octanoyl) transferase: lipB.
(4) [Glycine cleavage system H]-N6-octanoyl-L-lysine => Dihydrolipoylprotein. [Glycine cleavage system H]-N6-octanoyl-L-lysine + [Fe-S] cluster scaffold protein carrying a [4Fe-4S]2+ cluster + 2 S-Adenosyl-L-methionine + 2 Reduced [2Fe-2S] ferredoxin + 8 H+ <=> Dihydrolipoylprotein + [Fe-S] cluster scaffold protein + 2 Hydrogen sulfide + 4 Fe2+ + 2 L-Methionine + 2 5'-Deoxyadenosine + 2 Oxidized [2Fe-2S] ferredoxin (R12424, EC 2.8.1.8). Catalysed by lipoyl synthase: lipA.

Glutathione biosynthesis, glutamate => glutathione (module M00118, complete in this genome):
(1) L-Glutamate => gamma-L-Glutamyl-L-cysteine. ATP + L-Glutamate + L-Cysteine <=> ADP + Orthophosphate + gamma-L-Glutamyl-L-cysteine (R00894, EC 6.3.2.2). Catalysed by glutamate---cysteine ligase: gshA (N7E60_03100).
(2) gamma-L-Glutamyl-L-cysteine => Glutathione. ATP + gamma-L-Glutamyl-L-cysteine + Glycine <=> ADP + Orthophosphate + Glutathione (R00497, EC 6.3.2.3). Catalysed by glutathione synthase: gshB (N7E60_11970).

Pantothenate biosynthesis, valine/L-aspartate => pantothenate (module M00119, partly present):
(1) L-Valine <=> 3-Methyl-2-oxobutanoic acid. L-Valine + 2-Oxoglutarate <=> 3-Methyl-2-oxobutanoic acid + L-Glutamate (R01214, EC 2.6.1.42). Catalysed by branched-chain amino acid aminotransferase: ilvE (N7E60_13835).
(2) 3-Methyl-2-oxobutanoic acid => 2-Dehydropantoate. 5,10-Methylenetetrahydrofolate + 3-Methyl-2-oxobutanoic acid + H2O <=> Tetrahydrofolate + 2-Dehydropantoate (R01226, EC 2.1.2.11). Catalysed by 3-methyl-2-oxobutanoate hydroxymethyltransferase: panB (N7E60_02520).
(3) 2-Dehydropantoate => (R)-Pantoate. (R)-Pantoate + NADP+ <=> 2-Dehydropantoate + NADPH + H+ (R02472, EC 1.1.1.169). Catalysed by 2-dehydropantoate 2-reductase: N7E60_03745.
(4) New starting compound: L-Aspartate => beta-Alanine. Reaction R00489. No gene is listed for this step.
(5) (R)-Pantoate + beta-Alanine => Pantothenate. ATP + (R)-Pantoate + beta-Alanine <=> AMP + Diphosphate + Pantothenate (R02473, EC 6.3.2.1). Catalysed by pantoate--beta-alanine ligase: panC (N7E60_02525).

Further reactions:
* Cob(II)yrinate a,c diamide => Adenosyl cobyrinate a,c diamide. 2 ATP + 2 Cob(II)yrinate a,c diamide + [Reduced NADPH---hemoprotein reductase] <=> 2 Triphosphate + 2 Adenosyl cobyrinate a,c diamide + [Oxidized NADPH---hemoprotein reductase] (R12184, EC 2.5.1.17). Catalysed by cob(I)alamin adenosyltransferase: cobO (N7E60_05380).
* Adenosyl cobyrinate hexaamide => Adenosyl cobinamide. ATP + Adenosyl cobyrinate hexaamide + (R)-1-Aminopropan-2-ol <=> ADP + Orthophosphate + Adenosyl cobinamide (R07302, EC 6.3.1.10). Catalysed by adenosylcobinamide-phosphate synthase: N7E60_02685.
* Adenosyl cobyrinate hexaamide => Adenosyl cobinamide phosphate. Adenosyl cobyrinate hexaamide + D-1-Aminopropan-2-ol O-phosphate + ATP <=> Adenosyl cobinamide phosphate + ADP + Orthophosphate (R06529, EC 6.3.1.10). Catalysed by adenosylcobinamide-phosphate synthase: N7E60_02685.
* Coproporphyrin III => Fe-coproporphyrin III. Fe-coproporphyrin III + 2 H+ <=> Coproporphyrin III + Fe2+ (R11329, EC 4.99.1.9). Catalysed by protoporphyrin/coproporphyrin ferrochelatase: hemH.
* D-Fructose 6-phosphate => D-Mannose 6-phosphate. D-Mannose 6-phosphate <=> D-Fructose 6-phosphate (R00772, EC 5.3.1.8). Catalysed by mannose-6-phosphate isomerase: manA (N7E60_09390).
* D-Glucose 1-phosphate => UDP-glucose. UTP + D-Glucose 1-phosphate <=> Diphosphate + UDP-glucose (R00289, EC 2.7.7.9). Catalysed by UTP--glucose-1-phosphate uridylyltransferase: galU (N7E60_01710), galU (N7E60_09325).
* UDP-glucose => UDP-glucuronate. UDP-glucose + H2O + 2 NAD+ <=> UDP-glucuronate + 2 NADH + 2 H+ (R00286, EC 1.1.1.22). Catalysed by UDPglucose 6-dehydrogenase: N7E60_09480, N7E60_09635.
* Thiamin monophosphate => Thiamine. Thiamin monophosphate + H2O <=> Thiamine + Orthophosphate (R02135, EC 3.1.3.1). Catalysed by alkaline phosphatase: N7E60_01185.
* 8-Amino-7-(carboxyamino)nonanoate => Dethiobiotin. 8-Amino-7-(carboxyamino)nonanoate + ATP <=> Dethiobiotin + ADP + Orthophosphate (R12934, EC 6.3.3.3). Catalysed by dethiobiotin synthetase: bioD.
* Chorismate => 4-Amino-4-deoxychorismate. Chorismate + L-Glutamine <=> 4-Amino-4-deoxychorismate + L-Glutamate (R01716, EC 2.6.1.85). Catalysed by para-aminobenzoate synthetase component II: N7E60_01285; para-aminobenzoate synthetase component I: pabB (N7E60_07830).
* 4-Amino-4-deoxychorismate => 4-Aminobenzoate. 4-Amino-4-deoxychorismate <=> 4-Aminobenzoate + Pyruvate (R05553, EC 4.1.3.38). Catalysed by 4-amino-4-deoxychorismate lyase: pabC (N7E60_09150).
* Phylloquinone => Phylloquinol. Phylloquinone + NADH + H+ <=> Phylloquinol + NAD+ (R03816, EC 1.6.5.2). Catalysed by NAD(P)H dehydrogenase (quinone): N7E60_02670, wrbA (N7E60_03930).
* Heme => Heme O. Heme + H2O + trans,trans-Farnesyl diphosphate <=> Heme O + Diphosphate (R07411, EC 2.5.1.141). Catalysed by heme o synthase: cyoE (N7E60_00560).
* Heme O => Heme A. Heme O + H2O + 2 Acceptor <=> Heme A + 2 Reduced acceptor (R07412, EC 1.17.99.9). Catalysed by heme a synthase: N7E60_00555.
* GTP => 7,8-Dihydroneopterin 3'-triphosphate. GTP + H2O <=> 7,8-Dihydroneopterin 3'-triphosphate + Formate (R00424, EC 3.5.4.16). Catalysed by GTP cyclohydrolase IA: folE.
* 7,8-Dihydroneopterin 3'-triphosphate => 6-Pyruvoyltetrahydropterin. 7,8-Dihydroneopterin 3'-triphosphate <=> 6-Pyruvoyltetrahydropterin + Triphosphate (R04286, EC 4.2.3.12). Catalysed by 6-pyruvoyltetrahydropterin/6-carboxytetrahydropterin synthase: queD (N7E60_08085).
* 4-Methyl-5-(2-phosphooxyethyl)thiazole + 4-Amino-5-hydroxymethyl-2-methylpyrimidine diphosphate => Thiamin monophosphate. 4-Amino-5-hydroxymethyl-2-methylpyrimidine diphosphate + 4-Methyl-5-(2-phosphooxyethyl)thiazole <=> Diphosphate + Thiamin monophosphate (R03223, EC 2.5.1.3). Catalysed by thiamine-phosphate pyrophosphorylase: thiE.
* Menaquinone => Menaquinol. Menaquinone + H+ + NADH <=> Menaquinol + NAD+ (R02964, EC 1.6.5.2). Catalysed by NAD(P)H dehydrogenase (quinone): N7E60_02670, wrbA.
* NAD+ => NADP+. ATP + NAD+ <=> ADP + NADP+ (R00104, EC 2.7.1.23). Catalysed by NAD+ kinase: nadK (N7E60_11395).
* Dihydrofolate <=> Folate. Dihydrofolate + NAD+ <=> Folate + NADH + H+ (R02235, EC 1.5.1.3). Catalysed by dihydrofolate reductase: folA.
* Folate => Tetrahydrofolate. Tetrahydrofolate + 2 NAD+ <=> Folate + 2 NADH + 2 H+ (R00937, EC 1.5.1.3). Catalysed by dihydrofolate reductase: folA.
* Tetrahydrofolate <=> THF-L-glutamate. ATP + Tetrahydrofolate + L-Glutamate <=> ADP + Orthophosphate + THF-L-glutamate (R00942, EC 6.3.2.17). Catalysed by dihydrofolate synthase / folylpolyglutamate synthase: folC.
* Folate => Tetrahydrofolate. Tetrahydrofolate + 2 NADP+ <=> Folate + 2 NADPH + 2 H+ (R00940, EC 1.5.1.3). Catalysed by dihydrofolate reductase: folA.
* Dihydrofolate <=> Folate. Dihydrofolate + NADP+ <=> Folate + NADPH + H+ (R02236, EC 1.5.1.3). Catalysed by dihydrofolate reductase: folA.
* 4-Amino-5-hydroxymethyl-2-methylpyrimidine => 4-Amino-2-methyl-5-(phosphooxymethyl)pyrimidine. ATP + 4-Amino-5-hydroxymethyl-2-methylpyrimidine <=> ADP + 4-Amino-2-methyl-5-(phosphooxymethyl)pyrimidine (R03471, EC 2.7.1.49). Catalysed by hydroxymethylpyrimidine/phosphomethylpyrimidine kinase: thiD.
* Enzyme N6-(dihydrolipoyl)lysine <=> Enzyme N6-(lipoyl)lysine. Enzyme N6-(dihydrolipoyl)lysine + NAD+ <=> Enzyme N6-(lipoyl)lysine + NADH + H+ (R07618, EC 1.8.1.4). Catalysed by dihydrolipoyl dehydrogenase: N7E60_01195, lpdA (N7E60_02375).
* L-Methionine => S-Adenosyl-L-methionine. Orthophosphate + Diphosphate + S-Adenosyl-L-methionine <=> ATP + L-Methionine + H2O (R00177, EC 2.5.1.6). Catalysed by S-adenosylmethionine synthetase: metK (N7E60_11955).
* Nicotinamide => Nicotinate. Nicotinamide + H2O <=> Nicotinate + Ammonia (R01268, EC 3.5.1.19). Catalysed by nicotinamidase/pyrazinamidase: N7E60_13265.
* Nicotinate => Nicotinate D-ribonucleotide. Nicotinate D-ribonucleotide + Diphosphate + ADP + Orthophosphate <=> Nicotinate + 5-Phospho-alpha-D-ribose 1-diphosphate + ATP + H2O + H+ (R01724, EC 6.3.4.21). Catalysed by nicotinate phosphoribosyltransferase: pncB (N7E60_07190).
* Cob(I)alamin => Cobamide coenzyme. ATP + Cob(I)alamin <=> Triphosphate + Cobamide coenzyme (R01492, EC 2.5.1.17). Catalysed by cob(I)alamin adenosyltransferase: cobO.
* 3-(4-Hydroxyphenyl)pyruvate => Homogentisate. 3-(4-Hydroxyphenyl)pyruvate + Oxygen <=> Homogentisate + CO2 (R02521, EC 1.13.11.27). Catalysed by 4-hydroxyphenylpyruvate dioxygenase: hppD (N7E60_14085).
* L-Cysteine => [Enzyme]-S-sulfanylcysteine. [Enzyme]-cysteine + L-Cysteine <=> [Enzyme]-S-sulfanylcysteine + L-Alanine (R07460, EC 2.8.1.7). Catalysed by cysteine desulfurase: N7E60_11170.
* Octanoic acid => [Lipoyl-carrier protein E2]-N6-octanoyl-L-lysine. ATP + Octanoic acid + Lipoyl-carrier protein E2 <=> [Lipoyl-carrier protein E2]-N6-octanoyl-L-lysine + AMP + Diphosphate (R12429, EC 6.3.1.20). Catalysed by lipoate---protein ligase: N7E60_06935.
* 7,8-Dihydrobiopterin => Tetrahydrobiopterin. Tetrahydrobiopterin + NADP+ <=> 7,8-Dihydrobiopterin + NADPH + H+ (R11765, EC 1.5.1.3). Catalysed by dihydrofolate reductase: folA.
* THF-polyglutamate <=> THF-polyglutamate. ATP + THF-polyglutamate(n) + L-Glutamate <=> ADP + Orthophosphate + THF-polyglutamate(n+1) (R04241, EC 6.3.2.17). Catalysed by dihydrofolate synthase / folylpolyglutamate synthase: folC.

Other genes on the map:
* N7E60_06000: SCP2 sterol-binding domain-containing protein [K24843]

Modules complete in this genome:
* Riboflavin biosynthesis, plants and bacteria, GTP => riboflavin/FMN/FAD (M00125)
* Tetrahydrofolate biosynthesis, GTP => THF (M00126)
* Thiamine biosynthesis, prokaryotes, AIR (+ DXP/tyrosine) => TMP/TPP (M00127)
* Adenine ribonucleotide biosynthesis, IMP => ADP,ATP (M00049)
* De novo pyrimidine biosynthesis, glutamine (+ PRPP) => UMP (M00051)
* Pyrimidine ribonucleotide biosynthesis, UMP => UDP/UTP,CDP/CTP (M00052)
* C1-unit interconversion, prokaryotes (M00140)
* NAD biosynthesis, aspartate => quinolinate => NAD (M00115)
* Menaquinone biosynthesis, chorismate (+ polyprenyl-PP) => menaquinol (M00116)
* Ubiquinone biosynthesis, prokaryotes, chorismate (+ polyprenyl-PP) => ubiquinol (M00117)
* Glutathione biosynthesis, glutamate => glutathione (M00118)
* Coenzyme A biosynthesis, pantothenate => CoA (M00120)
* Heme biosynthesis, plants and bacteria, glutamate => heme (M00121)
* Biotin biosynthesis, pimeloyl-ACP/CoA => biotin (M00123)
* Pyridoxal phosphate biosynthesis, erythrose-4P => pyridoxal-P (M00124)
* Pimeloyl-ACP biosynthesis, BioC-BioH pathway, malonyl-ACP => pimeloyl-ACP (M00572)
* Siroheme biosynthesis, glutamyl-tRNA => siroheme (M00846)
* Lipoic acid biosynthesis, plants and bacteria, octanoyl-ACP => dihydrolipoyl-E2/H (M00881)
* Ubiquinone biosynthesis, O2-independent, prokaryotes, chorismate (+ polyprenyl-PP) => ubiquinol (M00989)
